One subsystem of AGORA2 Salmonella enterica subsp enterica serovar Agona str 54 O 08, a genome-scale metabolic model of Salmonella enterica subsp enterica serovar Agona str 54 O 08, version 2.01: 13 reactions and 13 genes.

reaction | equation | compartment | EC | gene rule | PMID
adenylsuccinate lyase | N6-(1,2-Dicarboxyethyl)-AMP ⇌ AMP + Fumarate | cytosol | 4.3.2.2 | (WP_000423763.1 or SA54_RS20760) or (WP_000423763.1 or SA54_RS20760) | -
adenylosuccinate lyase | (S)-2-[5-Amino-1-(5-phospho-D-ribosyl)imidazole-4-carboxamido]succinate ⇌ 5-Amino-1-(5-Phospho-D-ribosyl)imidazole-4-carboxamide + Fumarate | cytosol | 4.3.2.2 | (WP_000423763.1 or SA54_RS20760) or (SA54_RS20760 or WP_000423763.1) | -
Phosphoribosylaminoimidazolecarboxamide Formyltransferase | 10-Formyltetrahydrofolate + 5-Amino-1-(5-Phospho-D-ribosyl)imidazole-4-carboxamide ⇌ 5-Formamido-1-(5-phospho-D-ribosyl)imidazole-4-carboxamide + 5,6,7,8-Tetrahydrofolate | cytosol | 2.1.2.3 | 1265626.3.4697_12.peg | -
IMP Cyclohydrolase | H2O + IMP ⇌ 5-Formamido-1-(5-phospho-D-ribosyl)imidazole-4-carboxamide | cytosol | 2.1.2.3, 3.5.4.10 | 1265626.3.4697_12.peg | -
Glutamine Phosphoribosyldiphosphate Amidotransferase | L-glutamine + H2O + 5-Phospho-alpha-D-ribose 1-diphosphate → L-glutamate + Diphosphate + 5-Phospho-beta-D-ribosylamine | cytosol | 2.4.2.14 | 1265626.3.592.peg | -
phosphoribosylglycinamide synthetase | ATP + Glycine + 5-Phospho-beta-D-ribosylamine → ADP + N1-(5-Phospho-D-ribosyl)glycinamide + H+ + phosphate | cytosol | 6.3.4.13 | 1265626.3.4696.peg | -
phosphoribosylglycinamide formyltransferase, irreversible | 10-Formyltetrahydrofolate + N1-(5-Phospho-D-ribosyl)glycinamide → N2-Formyl-N1-(5-phospho-D-ribosyl)glycinamide + H+ + 5,6,7,8-Tetrahydrofolate | cytosol | 2.1.2.2 | 1265626.3.1789_3.peg | -
Phosphoribosylformylglycinamidine Synthase | ATP + N2-Formyl-N1-(5-phospho-D-ribosyl)glycinamide + L-glutamine + H2O → ADP + 2-(Formamido)-N1-(5-phospho-D-ribosyl)acetamidine + L-glutamate + H+ + phosphate | cytosol | 6.3.5.3 | 1265626.3.1863_5_6.peg or 1265626.3.1863_5_6.peg | -
phosphoribosylaminoimidazole synthase | ATP + 2-(Formamido)-N1-(5-phospho-D-ribosyl)acetamidine → ADP + 5-amino-1-(5-phospho-D-ribosyl)imidazole + 2 H+ + phosphate | cytosol | 6.3.3.1 | 1265626.3.1788_8.peg | -
Phosphoribosylaminoimidazole carboxylase | 5-amino-1-(5-phospho-D-ribosyl)imidazole + ATP + Bicarbonate → 5-amino-1-(5-phospho-D-ribosyl)imidazole-4-carboxylate + ADP + H+ + phosphate | cytosol | 4.1.1.21 | 1265626.3.863_15.peg | -
phosphoribosylaminoimidazolesuccinocarboxamide synthase | 5-amino-1-(5-phospho-D-ribosyl)imidazole-4-carboxylate + L-aspartate + ATP → (S)-2-[5-Amino-1-(5-phospho-D-ribosyl)imidazole-4-carboxamido]succinate + ADP + H+ + phosphate | cytosol | 6.3.2.6 | 1265626.3.1772_10.peg | -
GAR transformylase-T | ATP + Formate + N1-(5-Phospho-D-ribosyl)glycinamide → ADP + N2-Formyl-N1-(5-phospho-D-ribosyl)glycinamide + H+ + phosphate | cytosol | 2.1.2.- | SA54_RS15935 or WP_000173431.1 | -
Insosine Kinase | ATP + Inosine → ADP + H+ + IMP | cytosol | 2.7.1.73 | SA54_RS10390 | -

Subsystem: Purine synthesis